Pentose phosphate pathway in an organism or community that the file does not name
Subsystem of lane122s000601_bin.4.o (franciscozorrilla/soil_auxo), a genome-scale metabolic model of an organism or community that the file does not name. It holds 4 reactions and 1 gene.
The model file names no subsystems; reactions are grouped by the subsystem or pathway that their identifiers have in BiGG, VMH, KEGG or MetaCyc, so a group may be only a fragment of its pathway.

reaction | equation | compartment | EC | gene rule | PMID
EDA: 2-dehydro-3-deoxy-phosphogluconate aldolase | 2-Dehydro-3-deoxy-D-gluconate 6-phosphate → Glyceraldehyde 3-phosphate + Pyruvate | cytosol | 4.1.2.14, 4.1.2.55 | - | -
TALA: Transaldolase | Glyceraldehyde 3-phosphate + Sedoheptulose 7-phosphate ⇌ D-Erythrose 4-phosphate + D-Fructose 6-phosphate | cytosol | 2.2.1.2 | - | -
TKT2: Transketolase | D-Erythrose 4-phosphate + D-Xylulose 5-phosphate ⇌ D-Fructose 6-phosphate + Glyceraldehyde 3-phosphate | cytosol | 2.2.1.1 | k141_646467_flag_1_multi_5_0000_len_19255_5 | -
TKT1: Transketolase | Alpha-D-Ribose 5-phosphate + D-Xylulose 5-phosphate ⇌ Glyceraldehyde 3-phosphate + Sedoheptulose 7-phosphate | cytosol | 2.2.1.1 | k141_646467_flag_1_multi_5_0000_len_19255_5 | -